Metabolic pathways - Geospiza fortis (medium ground-finch) (part 10 of 12)
KEGG pathway gfr01100
Organism: Geospiza fortis (medium ground-finch) (Eukaryotes > Animals > Birds > Passeriformes)
Derived from the reference map by orthology, which does not show that the pathway is active here.

## Further reactions
  3-Methoxy-4-hydroxyphenylglycolaldehyde <=> 3-Methoxy-4-hydroxymandelate. 3-Methoxy-4-hydroxyphenylglycolaldehyde + NAD+ + H2O <=> 3-Methoxy-4-hydroxymandelate + NADH + H+ (R04891, EC 1.2.1.5). Catalysed by aldehyde dehydrogenase (NAD(P)+): 102032126, ALDH3B1.
  3-Methoxy-4-hydroxyphenylglycolaldehyde <=> 3-Methoxy-4-hydroxymandelate. 3-Methoxy-4-hydroxyphenylglycolaldehyde + NADP+ + H2O <=> 3-Methoxy-4-hydroxymandelate + NADPH + H+ (R04892, EC 1.2.1.5). Catalysed by aldehyde dehydrogenase (NAD(P)+): 102032126, ALDH3B1.
  3,4-Dihydroxymandelaldehyde <=> 3,4-Dihydroxyphenylethyleneglycol. 3,4-Dihydroxyphenylethyleneglycol + NAD+ <=> 3,4-Dihydroxymandelaldehyde + NADH + H+ (R04880, EC 1.1.1.1). Catalysed by S-(hydroxymethyl)glutathione dehydrogenase / alcohol dehydrogenase: ADH5; alcohol dehydrogenase 1/7: 102038267, 102039056.
  3,4-Dihydroxyphenylethyleneglycol <=> 3-Methoxy-4-hydroxyphenylethyleneglycol. S-Adenosyl-L-methionine + 3,4-Dihydroxyphenylethyleneglycol <=> S-Adenosyl-L-homocysteine + 3-Methoxy-4-hydroxyphenylethyleneglycol (R04881, EC 2.1.1.6). Catalysed by catechol O-methyltransferase: COMT, 102045105.
  3,4-Dihydroxymandelaldehyde <=> 3,4-Dihydroxymandelate. 3,4-Dihydroxymandelaldehyde + NAD+ + H2O <=> 3,4-Dihydroxymandelate + NADH + H+ (R04882, EC 1.2.1.5). Catalysed by aldehyde dehydrogenase (NAD(P)+): 102032126, ALDH3B1.
  3,4-Dihydroxymandelate <=> 3-Methoxy-4-hydroxymandelate. S-Adenosyl-L-methionine + 3,4-Dihydroxymandelate <=> S-Adenosyl-L-homocysteine + 3-Methoxy-4-hydroxymandelate (R04887, EC 2.1.1.6). Catalysed by catechol O-methyltransferase: COMT, 102045105.
  3,4-Dihydroxymandelaldehyde <=> 3,4-Dihydroxymandelate. 3,4-Dihydroxymandelaldehyde + NADP+ + H2O <=> 3,4-Dihydroxymandelate + NADPH + H+ (R04883, EC 1.2.1.5). Catalysed by aldehyde dehydrogenase (NAD(P)+): 102032126, ALDH3B1.
  L-Noradrenaline <=> L-Normetanephrine. S-Adenosyl-L-methionine + L-Noradrenaline <=> S-Adenosyl-L-homocysteine + L-Normetanephrine (R02534, EC 2.1.1.6). Catalysed by catechol O-methyltransferase: COMT, 102045105.
  L-Normetanephrine <=> 3-Methoxy-4-hydroxyphenylglycolaldehyde. L-Normetanephrine + H2O + Oxygen <=> 3-Methoxy-4-hydroxyphenylglycolaldehyde + Ammonia + Hydrogen peroxide (R04893, EC 1.4.3.4). Catalysed by monoamine oxidase: MAOB, MAOA.
  L-Glutamate 5-semialdehyde <=> L-Glutamate. L-Glutamate 5-semialdehyde + NAD+ + H2O <=> L-Glutamate + NADH + H+ (R00245, EC 1.2.1.88). Catalysed by 1-pyrroline-5-carboxylate dehydrogenase: ALDH4A1.
  3'-Phosphoadenylyl sulfate <=> Adenylyl sulfate. 3'-Phosphoadenylyl sulfate + H2O <=> Adenylyl sulfate + Orthophosphate (R00508, EC 3.1.3.7). Catalysed by 3'(2'), 5'-bisphosphate nucleotidase: BPNT1 (102037354); Golgi-resident PAP phosphatase: BPNT2 (102044277).
  D-Galactose <=> Galactitol. D-Galactose + NADH + H+ <=> Galactitol + NAD+ (R01093, EC 1.1.1.21). Catalysed by aldehyde reductase: 102032844, 102033009, 102033170, 102037110, 102037276, 102037443.
  D-Galactose <=> Galactitol. D-Galactose + NADPH + H+ <=> Galactitol + NADP+ (R01095, EC 1.1.1.21). Catalysed by aldehyde reductase: 102032844, 102033009, 102033170, 102037110, 102037276, 102037443.
  UDP-alpha-D-galactose <=> Lactose. UDP-alpha-D-galactose + D-Glucose <=> UDP + Lactose (R00503, EC 2.4.1.22). Catalysed by beta-1,4-galactosyltransferase 1: B4GALT1; beta-1,4-galactosyltransferase 2: B4GALT2.
  Lactose <=> alpha-D-Glucose + D-Galactose. Lactose + H2O <=> alpha-D-Glucose + D-Galactose (R01678, EC 3.2.1.108, 3.2.1.23). Catalysed by lactase-phlorizin hydrolase: LCT (102041259); beta-galactosidase: GLB1.
  Raffinose <=> Sucrose. Raffinose + H2O <=> D-Galactose + Sucrose (R01103, EC 3.2.1.22). Catalysed by alpha-galactosidase: GLA (102032375).
  Melibiose <=> D-Glucose. Melibiose + H2O <=> D-Galactose + D-Glucose (R01101, EC 3.2.1.22). Catalysed by alpha-galactosidase: GLA.
  D-Gal alpha 1->6D-Gal alpha 1->6D-Glucose <=> D-Galactose. D-Gal alpha 1->6D-Gal alpha 1->6D-Glucose + H2O <=> D-Galactose + Melibiose (R05549, EC 3.2.1.22). Catalysed by alpha-galactosidase: GLA.
  Raffinose <=> Stachyose. Stachyose + H2O <=> Raffinose + D-Galactose (R03634, EC 3.2.1.22). Catalysed by alpha-galactosidase: GLA.
  1-Alkyl-2-acylglycerol <=> 1-Alkyl-2-acylglycerophosphoethanolamine. CDP-ethanolamine + 1-Alkyl-2-acylglycerol <=> CMP + 1-Alkyl-2-acylglycerophosphoethanolamine (R06364, EC 2.7.8.1). Catalysed by ethanolaminephosphotransferase: SELENOI, 102044008; choline/ethanolamine phosphotransferase: CEPT1.
  sn-Glycerol 3-phosphate <=> Glycerone phosphate. sn-Glycerol 3-phosphate + NAD+ <=> Glycerone phosphate + NADH + H+ (R00842, EC 1.1.1.8). Catalysed by glycerol-3-phosphate dehydrogenase (NAD+): GPD1 (102037409), GPD1L (102039011), 102043876.
  sn-Glycerol 3-phosphate <=> Glycerol. ATP + Glycerol <=> ADP + sn-Glycerol 3-phosphate (R00847, EC 2.7.1.30). Catalysed by glycerol kinase: GK (102033521).
  sn-Glycerol 3-phosphate <=> Glycerone phosphate. sn-Glycerol 3-phosphate + FAD <=> Glycerone phosphate + FADH2 (R00848, EC 1.1.5.3). Catalysed by glycerol-3-phosphate dehydrogenase: GPD2 (102042095).
  Acylglycerone phosphate <=> O-Alkylglycerone phosphate. Acylglycerone phosphate + Long-chain alcohol <=> O-Alkylglycerone phosphate + Long-chain acid anion (R04311, EC 2.5.1.26). Catalysed by alkyldihydroxyacetonephosphate synthase: AGPS (102036620).
  1-Alkyl-2-acetyl-sn-glycerol <=> 2-Acetyl-1-alkyl-sn-glycero-3-phosphocholine. CDP-choline + 1-Alkyl-2-acetyl-sn-glycerol <=> CMP + 2-Acetyl-1-alkyl-sn-glycero-3-phosphocholine (R04321, EC 2.7.8.2). Catalysed by diacylglycerol cholinephosphotransferase: CHPT1; choline/ethanolamine phosphotransferase: CEPT1.
  2-Acetyl-1-alkyl-sn-glycero-3-phosphocholine <=> 1-Organyl-2-lyso-sn-glycero-3-phosphocholine. Acetyl-CoA + 1-Organyl-2-lyso-sn-glycero-3-phosphocholine <=> CoA + 2-Acetyl-1-alkyl-sn-glycero-3-phosphocholine (R03437, EC 2.3.1.67). Catalysed by lysophosphatidylcholine acyltransferase / lyso-PAF acetyltransferase: LPCAT2 (102037826), LPCAT1 (102044114).
  1-Organyl-2-lyso-sn-glycero-3-phosphocholine <=> 1-Radyl-2-acyl-sn-glycero-3-phosphocholine. Acyl-CoA + 1-Organyl-2-lyso-sn-glycero-3-phosphocholine <=> CoA + 1-Radyl-2-acyl-sn-glycero-3-phosphocholine (R03438, EC 2.3.1.23). Catalysed by lysophosphatidylcholine acyltransferase / lyso-PAF acetyltransferase: LPCAT2, LPCAT1.
  1-Organyl-2-lyso-sn-glycero-3-phosphocholine <=> 1-Radyl-2-acyl-sn-glycero-3-phosphocholine. 1-Radyl-2-acyl-sn-glycero-3-phosphocholine + H2O <=> 1-Organyl-2-lyso-sn-glycero-3-phosphocholine + Carboxylate (R07387, EC 3.1.1.4). Catalysed by secretory phospholipase A2: PLA2G1B, 102032432, PLA2G12A, PLA2G2E, 102038015, 102038185, PLA2G12B, PLA2G3; phospholipase B1, membrane-associated: PLB1; cytosolic phospholipase A2: 102035113, 102035277, 102035444, 102035617, PLA2G4B, PLA2G4F, 102043225, 102043393, PLA2G4E, PLA2G4A; calcium-independent phospholipase A2: PLA2G6.
  2-Acetyl-1-alkyl-sn-glycero-3-phosphocholine <=> 1-Organyl-2-lyso-sn-glycero-3-phosphocholine. 2-Acetyl-1-alkyl-sn-glycero-3-phosphocholine + H2O <=> 1-Organyl-2-lyso-sn-glycero-3-phosphocholine + Acetate (R04452, EC 3.1.1.47). Catalysed by platelet-activating factor acetylhydrolase: PAFAH2 (102035192), PLA2G7 (102042498); platelet-activating factor acetylhydrolase IB subunit alpha: PAFAH1B1 (102032893); platelet-activating factor acetylhydrolase IB subunit beta/gamma: PAFAH1B2 (102043032).
  1,2-Diacyl-sn-glycerol <=> Phosphatidate. ATP + 1,2-Diacyl-sn-glycerol <=> ADP + Phosphatidate (R02240, EC 2.7.1.107). Catalysed by diacylglycerol kinase (ATP): 102034078, 102037395, DGKH (102038112), DGKZ (102038487), DGKQ (102040505), DGKE (102040626), DGKD (102041880), DGKB (102044177), 102045146.
  N-Acetyl-D-glucosamine 6-phosphate <=> D-Glucosamine 6-phosphate. N-Acetyl-D-glucosamine 6-phosphate + H2O <=> D-Glucosamine 6-phosphate + Acetate (R02059, EC 3.5.1.25). Catalysed by N-acetylglucosamine-6-phosphate deacetylase: AMDHD2 (102044645).
  cis-4-Hydroxy-D-proline <=> 1-Pyrroline-4-hydroxy-2-carboxylate. cis-4-Hydroxy-D-proline + Oxygen <=> 1-Pyrroline-4-hydroxy-2-carboxylate + Hydrogen peroxide (R04221, EC 1.4.3.3). Catalysed by D-amino-acid oxidase: DAO.
  3-(Methylthio)propanoate <=> 1,2-Dihydroxy-5-(methylthio)pent-1-en-3-one. 1,2-Dihydroxy-5-(methylthio)pent-1-en-3-one + Oxygen <=> 3-(Methylthio)propanoate + Formate + CO (R07363, EC 1.13.11.53). Catalysed by 1,2-dihydroxy-3-keto-5-methylthiopentene dioxygenase: ADI1.
  Phytic acid <=> 1-Diphosinositol pentakisphosphate. ATP + Phytic acid <=> ADP + 1-Diphosinositol pentakisphosphate (R05799, EC 2.7.4.24). Catalysed by inositol-hexakisphosphate/diphosphoinositol-pentakisphosphate 1-kinase: PPIP5K1 (102038965), PPIP5K2 (102039505).
  1-Diphosinositol pentakisphosphate <=> 1D-myo-Inositol 1,5-bis(diphosphate) 2,3,4,6-tetrakisphosphate. ATP + 1-Diphosinositol pentakisphosphate <=> ADP + 1D-myo-Inositol 1,5-bis(diphosphate) 2,3,4,6-tetrakisphosphate (R10548, EC 2.7.4.21). Catalysed by inositol-hexakisphosphate 5-kinase: IP6K3 (102036389), IP6K2 (102039008), IP6K1 (102043736).
  Phytic acid <=> 5-PP-InsP5. ATP + Phytic acid <=> ADP + 5-PP-InsP5 (R09087, EC 2.7.4.21). Catalysed by inositol-hexakisphosphate 5-kinase: IP6K3, IP6K2, IP6K1.
  5-PP-InsP5 <=> 1D-myo-Inositol 1,5-bis(diphosphate) 2,3,4,6-tetrakisphosphate. ATP + 5-PP-InsP5 <=> ADP + 1D-myo-Inositol 1,5-bis(diphosphate) 2,3,4,6-tetrakisphosphate (R08964, EC 2.7.4.24). Catalysed by inositol-hexakisphosphate/diphosphoinositol-pentakisphosphate 1-kinase: PPIP5K1, PPIP5K2.
  Calcidiol <=> Secalciferol. Calcidiol + 2 Reduced adrenal ferredoxin + 2 H+ + Oxygen <=> Secalciferol + 2 Oxidized adrenal ferredoxin + H2O (R09516, EC 1.14.15.16). Catalysed by vitamin D3 24-hydroxylase: 102044237.
  Calcitriol <=> Calcitetrol. Calcitriol + 2 Reduced adrenal ferredoxin + 2 H+ + Oxygen <=> Calcitetrol + 2 Oxidized adrenal ferredoxin + H2O (R09515, EC 1.14.15.16). Catalysed by vitamin D3 24-hydroxylase: 102044237.
  1-Acylglycerol <=> 1-Acyl-sn-glycerol 3-phosphate. ATP + 1-Acylglycerol <=> ADP + 1-Acyl-sn-glycerol 3-phosphate (R02757, EC 2.7.1.94). Catalysed by acylglycerol kinase: AGK (102037902).
  1-Acylglycerol <=> 1,2-Diacyl-sn-glycerol. Acyl-CoA + 1-Acylglycerol <=> CoA + 1,2-Diacyl-sn-glycerol (R03755, EC 2.3.1.22). Catalysed by 2-acylglycerol O-acyltransferase 2: MOGAT2 (102035698); 2-acylglycerol O-acyltransferase 1: MOGAT1 (102037615).
  1-Acylglycerol <=> 1,2-Diacyl-sn-glycerol. 2,3-Dehydroacyl-CoA + 1-Acylglycerol <=> CoA + 1,2-Diacyl-sn-glycerol (R03756, EC 2.3.1.22). Catalysed by 2-acylglycerol O-acyltransferase 2: MOGAT2; 2-acylglycerol O-acyltransferase 1: MOGAT1.
  Lactosylceramide <=> Globotriaosylceramide. H2O + Globotriaosylceramide <=> D-Galactose + Lactosylceramide (R05961, EC 3.2.1.22). Catalysed by alpha-galactosidase: GLA.
  Globotriaosylceramide <=> Globoside. H2O + Globoside <=> N-Acetyl-D-galactosamine + Globotriaosylceramide (R05963, EC 3.2.1.52). Catalysed by hexosaminidase: HEXA, HEXB.
  Globoside <=> Galactosylgloboside. UDP-D-galactose + Globoside <=> UDP + Galactosylgloboside (R05964, EC 2.4.1.-). Catalysed by beta-1,3-galactosyltransferase 5: B3GALT5.
  Galactosylgloboside <=> Monosialylgalactosylgloboside. CMP-N-acetylneuraminate + Galactosylgloboside <=> CMP + Monosialylgalactosylgloboside (R05967, EC 2.4.3.2). Catalysed by beta-galactoside alpha-2,3-sialyltransferase (sialyltransferase 4A): ST3GAL1; beta-galactoside alpha-2,3-sialyltransferase (sialyltransferase 4B): ST3GAL2.
  Monosialylgalactosylgloboside <=> V3(NeuAc)2-Gb5Cer. Monosialylgalactosylgloboside + CMP-N-acetylneuraminate <=> V3(NeuAc)2-Gb5Cer + CMP (R13175, EC 2.4.3.8). Catalysed by alpha-N-acetylneuraminate alpha-2,8-sialyltransferase (sialyltransferase 8A): ST8SIA1.
  Globoside <=> IV4-alpha-Gal-Gb4Cer. UDP-D-galactose + Globoside <=> UDP + IV4-alpha-Gal-Gb4Cer (R11376, EC 2.4.1.228). Catalysed by lactosylceramide 4-alpha-galactosyltransferase: 102036341, A4GALT.
  IV4-alpha-Gal-Gb4Cer <=> NORint. UDP-N-acetyl-D-galactosamine + IV4-alpha-Gal-Gb4Cer <=> UDP + NORint (R11379, EC 2.4.1.79). Catalysed by galactosylgalactosylglucosylceramide beta-D-acetylgalactosaminyltransferase: B3GALNT1.
  NORint <=> NOR2 antigen. UDP-D-galactose + NORint <=> UDP + NOR2 antigen (R11377, EC 2.4.1.228). Catalysed by lactosylceramide 4-alpha-galactosyltransferase: 102036341, A4GALT.
  GM1 <=> GD1a. CMP-N-acetylneuraminate + GM1 <=> CMP + GD1a (R05942, EC 2.4.3.2). Catalysed by beta-galactoside alpha-2,3-sialyltransferase (sialyltransferase 4A): ST3GAL1; beta-galactoside alpha-2,3-sialyltransferase (sialyltransferase 4B): ST3GAL2.
  GD1a <=> GT1a. CMP-N-acetylneuraminate + GD1a <=> CMP + GT1a (R05943, EC 2.4.3.-). Catalysed by alpha-N-acetyl-neuraminate alpha-2,8-sialyltransferase (sialyltransferase 8E): ST8SIA5.
  GM2 <=> GM1. GM1 + H2O <=> GM2 + D-Galactose (R06010, EC 3.2.1.23). Catalysed by beta-galactosidase: GLB1.
  GM3 <=> GM2. GM2 + H2O <=> GM3 + N-Acetyl-D-galactosamine (R06004, EC 3.2.1.52). Catalysed by hexosaminidase: HEXA, HEXB.
  GD1b <=> GT1b. CMP-N-acetylneuraminate + GD1b <=> CMP + GT1b (R05949, EC 2.4.3.2). Catalysed by beta-galactoside alpha-2,3-sialyltransferase (sialyltransferase 4A): ST3GAL1; beta-galactoside alpha-2,3-sialyltransferase (sialyltransferase 4B): ST3GAL2.
  GT1b <=> GQ1b. CMP-N-acetylneuraminate + GT1b <=> CMP + GQ1b (R05950, EC 2.4.99.-). Catalysed by alpha-N-acetyl-neuraminate alpha-2,8-sialyltransferase (sialyltransferase 8E): ST8SIA5.
  Phosphatidylethanolamine <=> Phosphatidate. Phosphatidylethanolamine + H2O <=> Ethanolamine + Phosphatidate (R02051, EC 3.1.4.4). Catalysed by phospholipase D1/2: PLD1; phospholipase D3/4: PLD4.
  Phosphatidylethanolamine <=> Phosphatidylserine. Phosphatidylethanolamine + L-Serine <=> Phosphatidylserine + Ethanolamine (R07376, EC 2.7.8.29). Catalysed by phosphatidylserine synthase 2: PTDSS2 (102035529).
  CDP-diacylglycerol <=> Phosphatidylglycerophosphate. CDP-diacylglycerol + sn-Glycerol 3-phosphate <=> CMP + Phosphatidylglycerophosphate (R01801, EC 2.7.8.5). Catalysed by CDP-diacylglycerol---glycerol-3-phosphate 3-phosphatidyltransferase: PGS1 (102034647).
  CDP-diacylglycerol + Phosphatidylglycerol <=> Cardiolipin. Phosphatidylglycerol + CDP-diacylglycerol <=> Cardiolipin + CMP (R02030, EC 2.7.8.41). Catalysed by cardiolipin synthase (CMP-forming): CRLS1 (102037911).
  D-Glucose 6-phosphate <=> D-Glucose. ATP + D-Glucose <=> ADP + D-Glucose 6-phosphate (R00299, EC 2.7.1.1, 2.7.1.2). Catalysed by hexokinase: HK1, HKDC1, HK2, HK3; glucokinase: GCK.
  D-Glucose 6-phosphate <=> D-Glucose. D-Glucose 6-phosphate + H2O <=> D-Glucose + Orthophosphate (R00303, EC 3.1.3.9). Catalysed by glucose-6-phosphatase: G6PC1, G6PC2.
  D-Glucose 6-phosphate <=> D-Fructose 6-phosphate (R00771, EC 5.3.1.9). Catalysed by glucose-6-phosphate isomerase: GPI.
  D-Glucose 6-phosphate <=> 1D-myo-Inositol 3-phosphate (R07324, EC 5.5.1.4). Catalysed by myo-inositol-1-phosphate synthase: ISYNA1 (102034255).
  D-Ornithine <=> 5-Amino-2-oxopentanoic acid. D-Ornithine + H2O + Oxygen <=> 5-Amino-2-oxopentanoic acid + Ammonia + Hydrogen peroxide (R02457, EC 1.4.3.3). Catalysed by D-amino-acid oxidase: DAO.
  Lactosylceramide <=> Glucosylceramide. Lactosylceramide + H2O <=> Glucosylceramide + D-Galactose (R03355, EC 3.2.1.23). Catalysed by beta-galactosidase: GLB1.
  Asialo-GM1 <=> GM1b. CMP-N-acetylneuraminate + Asialo-GM1 <=> CMP + GM1b (R05957, EC 2.4.3.2). Catalysed by beta-galactoside alpha-2,3-sialyltransferase (sialyltransferase 4A): ST3GAL1; beta-galactoside alpha-2,3-sialyltransferase (sialyltransferase 4B): ST3GAL2.
  GM1b <=> GD1c. CMP-N-acetylneuraminate + GM1b <=> CMP + GD1c (R05958). Catalysed by alpha-N-acetyl-neuraminate alpha-2,8-sialyltransferase (sialyltransferase 8E): ST8SIA5.
  Lactosylceramide <=> Lactosylceramide sulfate. 3'-Phosphoadenylyl sulfate + Lactosylceramide <=> Adenosine 3',5'-bisphosphate + Lactosylceramide sulfate (R12960, EC 2.8.2.11). Catalysed by galactosylceramide sulfotransferase: GAL3ST1.
  Lactosylceramide sulfate <=> Gangliotriaosylceramide-II3 sulfate. Gangliotriaosylceramide-II3 sulfate + H2O <=> Lactosylceramide sulfate + N-Acetyl-D-galactosamine (R12963, EC 3.2.1.52). Catalysed by hexosaminidase: HEXA, HEXB.
  Glutathione <=> Cys-Gly. Glutathione + H2O <=> Cys-Gly + L-Glutamate (R00494, EC 3.4.19.13). Catalysed by gamma-glutamyltranspeptidase / glutathione hydrolase: GGT7 (102034195); gamma-glutamyltranspeptidase / glutathione hydrolase / leukotriene-C4 hydrolase: GGT5 (102039892), GGT1 (102040061).
  Cys-Gly <=> Glycine + L-Cysteine. Cys-Gly + H2O <=> L-Cysteine + Glycine (R00899, EC 3.4.11.1, 3.4.11.2). Catalysed by aminopeptidase N: ANPEP (102036761); cytosol aminopeptidase: LAP3 (102033750).
  Glutathione <=> (5-L-Glutamyl)-L-amino acid. Glutathione + L-Amino acid <=> Cys-Gly + (5-L-Glutamyl)-L-amino acid (R01262, EC 2.3.2.2). Catalysed by gamma-glutamyltranspeptidase / glutathione hydrolase: GGT7; gamma-glutamyltranspeptidase / glutathione hydrolase / leukotriene-C4 hydrolase: GGT5, GGT1.
  (5-L-Glutamyl)-L-amino acid <=> 5-Oxoproline. (5-L-Glutamyl)-L-amino acid <=> 5-Oxoproline + L-Amino acid (R03749, EC 4.3.2.9). Catalysed by gamma-glutamylcyclotransferase: GGCT.
  Glutathione <=> R-S-Glutathione. RX + Glutathione <=> Halide + R-S-Glutathione (R03522, EC 2.5.1.18). Catalysed by glutathione S-transferase: MGST3 (102034317), 102034640, MGST1 (102034743), 102034805, 102034968, GSTO1 (102035433), 102038800, 102038969, MGST2 (102040682), 102044486, 102044657, 102045086; prostaglandin-H2 D-isomerase / glutathione transferase: HPGDS (102044676); glutathione S-transferase kappa 1: GSTK1 (102042875); glutathione transferase: LANCL1 (102044258).
  R-S-Glutathione <=> R-S-Cysteinylglycine. R-S-Glutathione + H2O <=> R-S-Cysteinylglycine + L-Glutamate (R03916, EC 2.3.2.2). Catalysed by gamma-glutamyltranspeptidase / glutathione hydrolase: GGT7; gamma-glutamyltranspeptidase / glutathione hydrolase / leukotriene-C4 hydrolase: GGT5, GGT1.
  R-S-Cysteinylglycine <=> S-Substituted L-cysteine. R-S-Cysteinylglycine + H2O <=> S-Substituted L-cysteine + Glycine (R04951, EC 3.4.11.1, 3.4.11.2). Catalysed by aminopeptidase N: ANPEP; cytosol aminopeptidase: LAP3.
  Glutathione disulfide <=> Glutathione. 2 Glutathione + NADP+ <=> Glutathione disulfide + NADPH + H+ (R00115, EC 1.8.1.7). Catalysed by glutathione reductase (NADPH): GSR (102042705).
  Glutathione <=> 5-Oxoproline + Cys-Gly. Glutathione <=> Cys-Gly + 5-Oxoproline (R11861, EC 4.3.2.7). Catalysed by glutathione-specific gamma-glutamylcyclotransferase: CHAC1 (102037478), CHAC2 (106631859).
  Glutathione disulfide <=> Glutathione. Hydrogen peroxide + 2 Glutathione <=> Glutathione disulfide + 2 H2O (R00274, EC 1.11.1.9). Catalysed by glutathione peroxidase: GPX2 (102031796), GPX3 (102032873), GPX1 (102035917), GPX7 (102036254), GPX8 (102045233).
  Glutathione disulfide <=> Glutathione. Insulin + 2 Glutathione <=> Reduced insulin + Glutathione disulfide (R02824, EC 1.8.4.2). Catalysed by protein-disulfide reductase (glutathione): TXNDC12 (102041968).
  Glutathione disulfide <=> Glutathione. Lipid hydroperoxide + 2 Glutathione <=> Lipid + Glutathione disulfide + 2 H2O (R03167, EC 1.11.1.12). Catalysed by phospholipid-hydroperoxide glutathione peroxidase: GPX4 (102045367).
  Glutathione disulfide <=> Glutathione. Protein dithiol + Glutathione disulfide <=> Protein disulfide + 2 Glutathione (R03915, EC 1.8.4.2). Catalysed by protein-disulfide reductase (glutathione): TXNDC12.
  Glutathione disulfide <=> Glutathione. 2 Glutathione + ROOH <=> Glutathione disulfide + H2O + ROH (R12578, EC 1.11.1.27). Catalysed by peroxiredoxin 6: PRDX6.
  Lc4Cer <=> 3'-isoLM1. CMP-N-acetylneuraminate + Lc4Cer <=> CMP + 3'-isoLM1 (R06153, EC 2.4.3.6). Catalysed by N-acetyllactosaminide alpha-2,3-sialyltransferase (sialyltransferase 6): ST3GAL3 (102034732); beta-galactoside alpha-2,3-sialyltransferase (sialyltransferase 4C): ST3GAL4 (102035890).
  IV2Fuc-Lc4Cer <=> Type IB glycolipid. UDP-D-galactose + IV2Fuc-Lc4Cer <=> UDP + Type IB glycolipid (R06168, EC 2.4.1.37). Catalysed by histo-blood group ABO system transferase: 102039105.
  Paragloboside <=> nLc5Cer. UDP-N-acetyl-D-glucosamine + Paragloboside <=> UDP + nLc5Cer (R05975, EC 2.4.1.149). Catalysed by N-acetyllactosaminide beta-1,3-N-acetylglucosaminyltransferase: B3GNT2 (102038254); beta-1,3-N-acetylglucosaminyltransferase 4: B3GNT4 (102031557).
  nLc5Cer <=> nLc6Cer. UDP-D-galactose + nLc5Cer <=> UDP + nLc6Cer (R06033, EC 2.4.1.-). Catalysed by beta-1,4-galactosyltransferase 1: B4GALT1; beta-1,4-galactosyltransferase 3: 102034619; beta-1,4-galactosyltransferase 4: B4GALT4.
  nLc6Cer <=> (Gal)3 (Glc)1 (GlcNAc)3 (Cer)1. UDP-N-acetyl-D-glucosamine + nLc6Cer <=> UDP + G00077 (R06189, EC 2.4.1.150). Catalysed by N-acetyllactosaminide beta-1,6-N-acetylglucosaminyltransferase: GCNT2 (106631903).
  IV2Fuc-nLc4Cer <=> Type II B antigen. UDP-D-galactose + IV2Fuc-nLc4Cer <=> UDP + Type II B antigen (R06029, EC 2.4.1.37). Catalysed by histo-blood group ABO system transferase: 102039105.
  IV2Fuc-nLc4Cer <=> III3,IV2Fuc-nLc4Cer. GDP-L-fucose + IV2Fuc-nLc4Cer <=> GDP + III3,IV2Fuc-nLc4Cer (R06095, EC 2.4.1.152, 2.4.1.-). Catalysed by 4-galactosyl-N-acetylglucosaminide 3-alpha-L-fucosyltransferase: FUT9 (102034715); galactoside alpha-1,3-fucosyltransferase 4: FUT4 (102033035).
  Paragloboside <=> III3Fuc-nLc4Cer. GDP-L-fucose + Paragloboside <=> GDP + III3Fuc-nLc4Cer (R06025, EC 2.4.1.152, 2.4.1.-). Catalysed by 4-galactosyl-N-acetylglucosaminide 3-alpha-L-fucosyltransferase: FUT9; galactoside alpha-1,3-fucosyltransferase 4: FUT4.
  Paragloboside <=> IV4Gala-nLc4-Cer. UDP-D-galactose + Paragloboside <=> UDP + IV4Gala-nLc4-Cer (R11375, EC 2.4.1.228). Catalysed by lactosylceramide 4-alpha-galactosyltransferase: 102036341, A4GALT.
  Paragloboside <=> PX2. UDP-N-acetyl-D-galactosamine + Paragloboside <=> UDP + PX2 (R11378, EC 2.4.1.79). Catalysed by galactosylgalactosylglucosylceramide beta-D-acetylgalactosaminyltransferase: B3GALNT1.
  Dolichyl diphosphate <=> Dolichyl phosphate. Dolichyl diphosphate + H2O <=> Dolichyl phosphate + Orthophosphate (R01004, EC 3.6.1.43). Catalysed by dolichyldiphosphatase: DOLPP1 (102033602).
  Peptide <=> L-Proline. Peptide + H2O <=> L-Proline + Peptide (R00135, EC 3.4.11.5). Catalysed by cytosol aminopeptidase: LAP3.
  Pyridoxal <=> Pyridoxal phosphate. Pyridoxal phosphate + H2O <=> Pyridoxal + Orthophosphate (R00173, EC 3.1.3.74). Catalysed by pyridoxal phosphatase: PDXP; pyridoxal phosphate phosphatase PHOSPHO2: PHOSPHO2.
  P1,P3-Bis(5'-adenosyl) triphosphate <=> ADP. P1,P3-Bis(5'-adenosyl) triphosphate + H2O <=> ADP + AMP (R00187, EC 3.6.1.29). Catalysed by bis(5'-adenosyl)-triphosphatase: FHIT (102043890); ectonucleotide pyrophosphatase/phosphodiesterase family member 4: ENPP4 (102041710).
  4-Hydroxy-2-oxoglutarate <=> Glyoxylate. 4-Hydroxy-2-oxoglutarate <=> Pyruvate + Glyoxylate (R00470, EC 4.1.3.16). Catalysed by 4-hydroxy-2-oxoglutarate aldolase: HOGA1.
  L-Asparagine <=> L-Aspartate. L-Asparagine + H2O <=> L-Aspartate + Ammonia (R00485, EC 3.5.1.1). Catalysed by L-asparaginase / beta-aspartyl-peptidase: ASRGL1 (102033833).
  L-Asparagine <=> L-Aspartate. ATP + L-Aspartate + L-Glutamine + H2O <=> AMP + Diphosphate + L-Asparagine + L-Glutamate (R00578, EC 6.3.5.4). Catalysed by asparagine synthase (glutamine-hydrolysing): ASNS (102032322).
  ITP <=> IDP. ITP + H2O <=> IDP + Orthophosphate (R00719, EC 3.6.1.5). Catalysed by apyrase: ENTPD3, ENTPD8, 102040618, 102040786, ENTPD1.
  IDP <=> IMP. IDP + H2O <=> IMP + Orthophosphate (R00961, EC 3.6.1.5, 3.6.1.6). Catalysed by apyrase: ENTPD3, ENTPD8, 102040618, 102040786, ENTPD1; ectonucleoside triphosphate diphosphohydrolase 5/6: ENTPD5, ENTPD6; soluble calcium-activated nucleotidase 1: CANT1; ectonucleoside triphosphate diphosphohydrolase 4: ENTPD4.
  ITP <=> IMP. ITP + H2O <=> IMP + Diphosphate (R00720, EC 3.6.1.66). Catalysed by XTP/dITP diphosphohydrolase: ITPA.
  ITP <=> IDP. ATP + IDP <=> ADP + ITP (R00722, EC 2.7.4.6). Catalysed by nucleoside-diphosphate kinase: NME7, 102036711, 102039087, 102042573, NME6; adenylate/nucleoside-diphosphate kinase: AK9.
  Ethanol <=> Acetaldehyde. Ethanol + NADP+ <=> Acetaldehyde + NADPH + H+ (R00746, EC 1.1.1.2). Catalysed by alcohol dehydrogenase (NADP+): AKR1A1.
  Ethanol <=> Acetaldehyde. Ethanol + NAD+ <=> Acetaldehyde + NADH + H+ (R00754, EC 1.1.1.1). Catalysed by S-(hydroxymethyl)glutathione dehydrogenase / alcohol dehydrogenase: ADH5; alcohol dehydrogenase 1/7: 102038267, 102039056.
  D-Sorbitol <=> D-Fructose. D-Sorbitol + NAD+ <=> D-Fructose + NADH + H+ (R00875, EC 1.1.1.14). Catalysed by L-iditol 2-dehydrogenase: SORD.
  P1,P4-Bis(5'-uridyl) tetraphosphate <=> UTP. P1,P4-Bis(5'-uridyl) tetraphosphate + H2O <=> UTP + UMP (R00969, EC 3.6.1.17). Catalysed by bis(5'-nucleosidyl)-tetraphosphatase: NUDT2.
  Dolichyl phosphate D-mannose <=> GDP-mannose + Dolichyl phosphate. GDP-mannose + Dolichyl phosphate <=> GDP + Dolichyl phosphate D-mannose (R01009, EC 2.4.1.83). Catalysed by dolichol-phosphate mannosyltransferase: DPM1 (102045576); dolichol phosphate-mannose biosynthesis regulatory protein: DPM2.
  D-Ribose <=> D-Ribose 5-phosphate. ATP + D-Ribose <=> ADP + D-Ribose 5-phosphate (R01051, EC 2.7.1.15). Catalysed by ribokinase: RBKS (102036792).
  ADP-ribose <=> D-Ribose 5-phosphate. ADP-ribose + H2O <=> AMP + D-Ribose 5-phosphate (R01054, EC 3.6.1.13, 3.6.1.53). Catalysed by manganese-dependent ADP-ribose/CDP-alcohol diphosphatase: ADPRM (102037693); ADP-ribose diphosphatase / 8-oxo-dGDP phosphatase / ADP-D-ribose pyrophosphorylase: NUDT5 (102042579); ADP-ribose diphosphatase: NUDT9 (102036516).
  Histamine <=> L-Histidine. L-Histidine <=> Histamine + CO2 (R01167, EC 4.1.1.22). Catalysed by histidine decarboxylase: HDC (102039864).
  P1,P4-Bis(5'-guanosyl) tetraphosphate <=> GTP. P1,P4-Bis(5'-guanosyl) tetraphosphate + H2O <=> GTP + GMP (R01232, EC 3.6.1.17). Catalysed by bis(5'-nucleosidyl)-tetraphosphatase: NUDT2.
  2-Oxosuccinamate <=> Oxaloacetate. 2-Oxosuccinamate + H2O <=> Oxaloacetate + Ammonia (R00348, EC 3.5.1.3). Catalysed by omega-amidase: NIT2.
  Acyl-[acyl-carrier protein] <=> trans-2,3-Dehydroacyl-[acyl-carrier protein]. Acyl-[acyl-carrier protein] + NADP+ <=> trans-2,3-Dehydroacyl-[acyl-carrier protein] + NADPH + H+ (R01404, EC 1.3.1.-). Catalysed by fatty acid synthase, animal type: FASN; mitochondrial enoyl-[acyl-carrier protein] reductase / trans-2-enoyl-CoA reductase: MECR.
  D-Xylose <=> Xylitol. Xylitol + NADP+ <=> D-Xylose + NADPH + H+ (R01431, EC 1.1.1.21). Catalysed by aldehyde reductase: 102032844, 102033009, 102033170, 102037110, 102037276, 102037443.
  Cob(I)alamin <=> Cobamide coenzyme. ATP + Cob(I)alamin <=> Triphosphate + Cobamide coenzyme (R01492, EC 2.5.1.17). Catalysed by cob(I)alamin adenosyltransferase: MMAB.
  Deoxycytidine <=> dCMP. dCMP + H2O <=> Deoxycytidine + Orthophosphate (R01664, EC 3.1.3.5, 3.1.3.89). Catalysed by 5'-nucleotidase: 102032932, NT5C, NT5M, NT5C2, NT5DC4, NT5C1A; 5'-deoxynucleotidase: HDDC2; 5'-nucleotidase: NT5E.
  Deoxycytidine <=> dCMP. ATP + Deoxycytidine <=> ADP + dCMP (R01666, EC 2.7.1.74). Catalysed by deoxycitidine/deoxyadenosine/deoxyguanosine kinase: DCK, 102038779.
  Butanoic acid <=> Butanoyl-CoA. ATP + Butanoic acid + CoA <=> AMP + Diphosphate + Butanoyl-CoA (R01176, EC 6.2.1.2). Catalysed by medium-chain acyl-CoA synthetase: 102035848, ACSM3 (102036022), 102036355.
  Pyridoxal <=> 4-Pyridoxate. Pyridoxal + Oxygen + H2O <=> 4-Pyridoxate + Hydrogen peroxide (R01709, EC 1.2.3.1). Catalysed by aldehyde oxidase: AOX1.
  (R)-S-Lactoylglutathione <=> (R)-Lactate. (R)-S-Lactoylglutathione + H2O <=> Glutathione + (R)-Lactate (R01736, EC 3.1.2.6). Catalysed by hydroxyacylglutathione hydrolase: HAGH (102044410).
  D-Sorbitol <=> alpha-D-Glucose. D-Sorbitol + NADP+ <=> alpha-D-Glucose + NADPH + H+ (R01787, EC 1.1.1.21). Catalysed by aldehyde reductase: 102032844, 102033009, 102033170, 102037110, 102037276, 102037443.
  Sedoheptulose <=> Sedoheptulose 7-phosphate. ATP + Sedoheptulose <=> ADP + Sedoheptulose 7-phosphate (R01844, EC 2.7.1.14). Catalysed by sedoheptulokinase: SHPK (102039710).
  D-Glucosamine <=> D-Glucosamine 6-phosphate. ATP + D-Glucosamine <=> ADP + D-Glucosamine 6-phosphate (R01961, EC 2.7.1.1). Catalysed by hexokinase: HK1, HKDC1, HK2, HK3.
  Imidazole-4-acetaldehyde <=> Imidazole-4-acetate. Imidazole-4-acetaldehyde + NAD+ + H2O <=> Imidazole-4-acetate + NADH + H+ (R04065, EC 1.2.1.3). Catalysed by aldehyde dehydrogenase (NAD+): ALDH2, 102036822, 102038576; aldehyde dehydrogenase family 9 member A1: ALDH9A1; aldehyde dehydrogenase family 7 member A1: ALDH7A1.
  Histamine <=> N-Methylhistamine. S-Adenosyl-L-methionine + Histamine <=> S-Adenosyl-L-homocysteine + N-Methylhistamine (R02155, EC 2.1.1.8). Catalysed by histamine N-methyltransferase: 102040696.
  N-Methylhistamine <=> Methylimidazole acetaldehyde. N-Methylhistamine + H2O + Oxygen <=> Methylimidazole acetaldehyde + Ammonia + Hydrogen peroxide (R04674, EC 1.4.3.4). Catalysed by monoamine oxidase: MAOB, MAOA.
  Methylimidazole acetaldehyde <=> Methylimidazoleacetic acid. Methylimidazole acetaldehyde + NAD+ + H2O <=> Methylimidazoleacetic acid + NADH + H+ (R04996, EC 1.2.1.5). Catalysed by aldehyde dehydrogenase (NAD(P)+): 102032126, ALDH3B1.
  5alpha-Pregnane-3,20-dione <=> Progesterone. 5alpha-Pregnane-3,20-dione + NADP+ <=> Progesterone + NADPH + H+ (R02208, EC 1.3.1.22). Catalysed by 3-oxo-5-alpha-steroid 4-dehydrogenase 1: SRD5A1; 3-oxo-5-alpha-steroid 4-dehydrogenase 2: SRD5A2; 3-oxo-5-alpha-steroid 4-dehydrogenase 3 / polyprenol reductase: SRD5A3.
  Prostaglandin H2 <=> Prostaglandin G2. Prostaglandin H2 + Acceptor + H2O <=> Prostaglandin G2 + Reduced acceptor (R00073, EC 1.14.99.1). Catalysed by prostaglandin-endoperoxide synthase 1: PTGS1 (102035566); prostaglandin-endoperoxide synthase 2: PTGS2 (102045242).
  Prostaglandin G2 <=> Arachidonate. Arachidonate + 2 Oxygen <=> Prostaglandin G2 (R01590, EC 1.14.99.1). Catalysed by prostaglandin-endoperoxide synthase 1: PTGS1; prostaglandin-endoperoxide synthase 2: PTGS2.
